AGORA2 Enterococcus faecalis CH116: Squalene and cholesterol synthesis
Organism: Enterococcus faecalis CH116
5 reactions and 5 genes.

1. Hydroxymethylglutaryl CoA synthase (HMGCOAS), EC 2.3.3.10
   Coenzyme A + proton + Hydroxymethylglutaryl-CoA <=> Acetoacetyl-CoA + Acetyl-CoA + Water  (cytosol)
   Genes: UMC_RS10705
   MetaNetX MNXR100660

2. Mevalonate Kinase (ATP) Cytosol (MEVK1c)
   ATP + (R)-mevalonate => (R)-5-phosphonatomevalonate(3-) + ADP + proton  (cytosol)
   Genes: UMC_RS08390
   MetaNetX MNXR3507

3. Phosphomevalonate Kinase, Cytosol (PMEVKc)
   (R)-5-phosphonatomevalonate(3-) + ATP => (R)-5-Diphosphomevalonate + ADP  (cytosol)
   Genes: UMC_RS08380
   MetaNetX MNXR69766

4. Diphosphomevalonate Decarboxylase, Cytosol (DPMVDc)
   (R)-5-Diphosphomevalonate + ATP => ADP + Carbon dioxide + Isopentenyl diphosphate + hydrogenphosphate  (cytosol)
   Genes: UMC_RS08385
   MetaNetX MNXR68753

5. Isopentenyl-Diphosphate D-Isomerase (IPDDI), EC 5.3.3.2
   Isopentenyl diphosphate <=> Dimethylallyl diphosphate  (cytosol)
   Genes: UMC_RS08375
   Rhea 23287; KEGG R01123; MetaNetX MNXR100796